Pathway: Protein export - Borreliella afzelii HLJ01
KEGG pathway bafh03060
Organism: Borreliella afzelii HLJ01 (Prokaryotes > Bacteria > Spirochaetota > Borreliella)
Genes are placed on KEGG's reference pathway by orthology. The organism may not use every step.
Class: Genetic Information Processing > Folding, sorting and degradation

The protein export is the active transport of proteins from the cytoplasm to the exterior of the cell, or to the periplasmic compartment in Gram-negative bacteria. The sec dependent pathway is the general protein export system that transports newly synthesized proteins into or across the cell membrane. The translocation channel is formed from a conserved trimeric membrane protein complex, called the Sec61/SecY complex. The twin-arginine translocation (Tat) pathway is another protein transport system that transports folded proteins in bacteria, archaea, and chloroplasts. Many Tat systems comprise three functionally different membrane proteins, TatA, TatB, and TatC, but TatA and TatE seem to have overlapping functions, with TatA having by far the more important role.

Genes
- secY (BafHLJ01_0544): preprotein translocase subunit SecY [K03076]
- secG (BafHLJ01_0056): preprotein translocase subunit SecG [K03075]
- secD (BafHLJ01_0719): preprotein translocase subunit SecD [K03072]
- secD (BafHLJ01_0720): preprotein translocase subunit SecD [K03072]
- secF (BafHLJ01_0721): preprotein translocase subunit SecF [K03074]
- BafHLJ01_0718: hypothetical protein [K03210]
- BafHLJ01_0484: putative inner membrane protein translocase component YidC [K03217]
- secA (BafHLJ01_0158): preprotein translocase subunit SecA [K03070; EC 7.4.2.8]
- ffh (BafHLJ01_0764): signal recognition particle protein [K03106; EC 3.6.5.4]
- ftsY (BafHLJ01_0080): signal recognition particle-docking protein FtsY [K03110]
- lepB-3 (BafHLJ01_0287): signal peptidase I [K03100; EC 3.4.21.89]
- lepB-1 (BafHLJ01_0032): signal peptidase I [K03100; EC 3.4.21.89]
- lepB-2 (BafHLJ01_0033): signal peptidase I [K03100; EC 3.4.21.89]
- lspA (BafHLJ01_0517): signal peptidase II [K03101; EC 3.4.23.36]
